# Cardiolipin Biosynthesis CL(16:1(9Z)/22:5(4Z,7Z,10Z,13Z,16Z)/22:6(4Z,7Z,10Z,13Z,16Z,19Z)/16:1(9Z)) (SMP0078046, PW079062)

Organism: Bos taurus
Category: Metabolite Pathway / Metabolic
Propagated by homology from SMP0027848

## Reactions and transport
1. NADH + Dihydroxyacetone phosphate + Hydrogen Ion => NAD + Glycerol 3-phosphate; enzyme: Glycerol-3-phosphate dehydrogenase [NAD(+)], cytoplasmic (GPD1)
2. Palmitoleyl-CoA + Glycerol 3-phosphate => Coenzyme A + LPA(16:1(9Z)/0:0); enzyme: Dihydroxyacetone phosphate acyltransferase (GNPAT)
3. Osbondoyl-CoA + LPA(16:1(9Z)/0:0) => PA(16:1(9Z)/22:5(4Z,7Z,10Z,13Z,16Z)) + Coenzyme A; enzyme: 1-acyl-sn-glycerol-3-phosphate acyltransferase delta (AGPAT4)
4. Transport: PA(16:1(9Z)/22:5(4Z,7Z,10Z,13Z,16Z)) [Mitochondrial Outer Membrane] => PA(16:1(9Z)/22:5(4Z,7Z,10Z,13Z,16Z)) [Mitochondrial Inner Membrane]
5. PA(16:1(9Z)/22:5(4Z,7Z,10Z,13Z,16Z)) + Cytidine triphosphate => Pyrophosphate + CDP-DG(16:1(9Z)/22:5(4Z,7Z,10Z,13Z,16Z)); enzyme: Phosphatidate cytidylyltransferase 2 (CDS2); EC 2.7.7.41
6. Glycerol 3-phosphate + CDP-DG(16:1(9Z)/22:5(4Z,7Z,10Z,13Z,16Z)) => Cytidine monophosphate + PGP(16:1(9Z)/22:5(4Z,7Z,10Z,13Z,16Z)); enzyme: CDP-diacylglycerol--glycerol-3-phosphate 3-phosphatidyltransferase, mitochondrial (PGS1); EC 2.7.8.5
7. PGP(16:1(9Z)/22:5(4Z,7Z,10Z,13Z,16Z)) + Water => PG(16:1(9Z)/22:5(4Z,7Z,10Z,13Z,16Z)) + Phosphate; enzyme: Protein tyrosine phosphatase, mitochondrial 1 (PTPMT1)
8. PG(16:1(9Z)/22:5(4Z,7Z,10Z,13Z,16Z)) + CDP-DG(22:6(4Z,7Z,10Z,13Z,16Z,19Z)/16:1(9Z)) => CL(16:1(9Z)/22:5(4Z,7Z,10Z,13Z,16Z)/22:6(4Z,7Z,10Z,13Z,16Z,19Z)/16:1(9Z)) + Cytidine monophosphate; enzyme: CRLS1 protein (CRLS1)

## Linked pathways
Glycolysis via Dihydroxyacetone phosphate

## Proteins
Glycerol-3-phosphate dehydrogenase [NAD(+)], cytoplasmic (GPD1, Q5EA88); Phosphatidate cytidylyltransferase 2 (CDS2, A0JNC1); Dihydroxyacetone phosphate acyltransferase (GNPAT, A4IF87); CDP-diacylglycerol--glycerol-3-phosphate 3-phosphatidyltransferase, mitochondrial (PGS1, Q2KJ28); CRLS1 protein (CRLS1, A5PJS7); Protein tyrosine phosphatase, mitochondrial 1 (PTPMT1, Q2NKZ7); 1-acyl-sn-glycerol-3-phosphate acyltransferase delta (AGPAT4, Q5E9R2)

## Metabolites
CDP-DG(16:1(9Z)/22:5(4Z,7Z,10Z,13Z,16Z)); CDP-DG(22:6(4Z,7Z,10Z,13Z,16Z,19Z)/16:1(9Z)); CL(16:1(9Z)/22:5(4Z,7Z,10Z,13Z,16Z)/22:6(4Z,7Z,10Z,13Z,16Z,19Z)/16:1(9Z)); Coenzyme A; Cytidine monophosphate; Cytidine triphosphate; Dihydroxyacetone phosphate; Glycerol 3-phosphate; Hydrogen Ion; LPA(16:1(9Z)/0:0); NAD; NADH; Osbondoyl-CoA; PA(16:1(9Z)/22:5(4Z,7Z,10Z,13Z,16Z)); PG(16:1(9Z)/22:5(4Z,7Z,10Z,13Z,16Z)); PGP(16:1(9Z)/22:5(4Z,7Z,10Z,13Z,16Z)); Palmitoleyl-CoA; Phosphate; Pyrophosphate; Water

## Summary
Cardiolipin (CL) is an important component of the inner mitochondrial membrane where it constitutes about 20% of the total lipid composition. It is essential for the optimal function of numerous enzymes that are involved in mitochondrial energy metabolism. (Wikipedia) Cardiolipin biosynthesis occurs mainly in the mitochondria, but there also exists an alternative synthesis route for CDP-diacylglycerol that takes place in the endoplasmic reticulum. This second route may supplement this pathway. All membrane-localized enzymes are coloured dark green in the image. First, dihydroxyacetone phosphate (or glycerone phosphate) from glycolysis is used by the cytosolic enzyme glycerol-3-phosphate dehydrogenase [NAD(+)] to synthesize sn-glycerol 3-phosphate. Second, the mitochondrial outer membrane enzyme glycerol-3-phosphate acyltransferase esterifies an acyl-group to the sn-1 position of sn-glycerol 3-phosphate to form 1-acyl-sn-glycerol 3-phosphate (lysophosphatidic acid or LPA). Third, the enzyme 1-acyl-sn-glycerol-3-phosphate acyltransferase converts LPA into phosphatidic acid (PA or 1,2-diacyl-sn-glycerol 3-phosphate) by esterifying an acyl-group to the sn-2 position of the glycerol backbone. PA is then transferred to the inner mitochondrial membrane to continue cardiolipin synthesis. Fourth, magnesium-dependent phosphatidate cytidylyltransferase catalyzes the conversion of PA into CDP-diacylglycerol. Fifth, CDP-diacylglycerol--glycerol-3-phosphate 3-phosphatidyltransferase synthesizes phosphatidylglycerophosphate (PGP). Sixth, phosphatidylglycerophosphatase and protein-tyrosine phosphatase dephosphorylates PGP to form phosphatidylglycerol (PG). Last, cardiolipin synthase catalyzes the synthesis of cardiolipin by transferring a phosphatidyl group from a second CDP-diacylglycerol to PG. It requires a divalent metal cation cofactor.

## References
PMID 22409430, PMID 16305752, PMID 19393038